Vitamin B6 metabolism in Candidatus Gastranaerophilus phascolarctosicola (metagenomic species pangenome msp_0882c)
Subsystem of Gut microbiome atlas model msp_0882c, a genome-scale metabolic model of Candidatus Gastranaerophilus phascolarctosicola (metagenomic species pangenome msp_0882c). It holds 5 reactions.
The model file names no subsystems; reactions are grouped by the subsystem or pathway that their identifiers have in BiGG, VMH, KEGG or MetaCyc, so a group may be only a fragment of its pathway.

- H2O + 4-(Phosphonooxy)-threonine -> Phosphate + H+ + 4-Hydroxy-L-threonine in the cytosol. O-Phospho-4-hydroxy-L-threonine phospho-lyase (adding water) (EC 4.2.3.1), no gene assigned.
- NAD + 4-(Phosphonooxy)-threonine <-> NADH + H+ + 2-Amino-3-oxo-4-phosphonooxybutyrate in the cytosol. NAD-dependent threonine 4-phosphate dehydrogenase (EC 1.1.1.262), no gene assigned.
- H+ + 2-Amino-3-oxo-4-phosphonooxybutyrate -> CO2 + 3-Amino-2-oxopropyl phosphate in the cytosol. rxn05116, no gene assigned.
- 1-deoxy-D-xylulose5-phosphate + 3-Amino-2-oxopropyl phosphate -> 2 H2O + Phosphate + 2 H+ + Pyridoxine phosphate in the cytosol. pyridoxine 5'-phosphate synthase (EC 2.6.99.2), no gene assigned.
- L-Glutamine + Glyceraldehyde3-phosphate + D-Ribulose5-phosphate -> 3 H2O + Phosphate + Pyridoxal phosphate + L-Glutamate + 2 H+ in the cytosol. rxn05144, no gene assigned.